AGORA 1.03 Listeria grayi DSM 20601: Valine, leucine, and isoleucine metabolism
Organism: Listeria grayi DSM 20601
32 reactions and 15 genes.

1. (S)-2-methylbutanoyl-CoA:enzyme N6-(dihydrolipoyl)lysine S-(2-methylbutanoyl)transferase
   2-methylbutanoyl-CoA(4-) + dihydrolipoamide ⇌ S-(2-Methylbutanoyl)-dihydrolipoamide + CoA  (cytosol)
   Genes: 525367.9.peg.531

2. 3-methylbutanoyl-CoA:enzyme N6-(dihydrolipoyl)lysine
   dihydrolipoamide + Isovaleryl-CoA ⇌ S-(2-Methylbutanoyl)-dihydrolipoamide + CoA  (cytosol)
   Genes: 525367.9.peg.531

3. LPAMMBT2
   2-Methyl-1-hydroxybutyl-TPP + lipoamide ⇌ S-(2-Methylbutanoyl)-dihydrolipoamide + Thiamine diphosphate  (cytosol)
   Genes: 525367.9.peg.532 and 525367.9.peg.533

4. Branched-chain alpha-keto acid dehydrogenase, E1 component, beta subunit (EC 1.2.4.4)
   3-methyl-2-oxobutanoate + H+ + Thiamine diphosphate → 2-Methyl-1-hydroxypropyl-TPP + CO2  (cytosol)
   Genes: 525367.9.peg.532 and 525367.9.peg.533

5. LPAMMPT
   2-Methyl-1-hydroxypropyl-TPP + lipoamide ⇌ S-(2-Methylpropanoyl)-dihydrolipoamide + Thiamine diphosphate  (cytosol)
   Genes: 525367.9.peg.532 and 525367.9.peg.533

6. 2-methylpropanoyl-coa[c]:enzyme N6-(dihydrolipoyl)lysine
   dihydrolipoamide + isobutyryl-CoA(4-) ⇌ S-(2-Methylpropanoyl)-dihydrolipoamide + CoA  (cytosol)
   Genes: 525367.9.peg.531

7. 3 methyl 2 oxopentanoate decarboxylase
   3-methyl-2-oxopentanoate + H+ + Thiamine diphosphate → 2-Methyl-1-hydroxybutyl-TPP + CO2  (cytosol)
   Genes: 525367.9.peg.532 and 525367.9.peg.533

8. 4-methyl-2-oxopentanoate decarboxylase
   4-methyl-2-oxopentanoate + H+ + Thiamine diphosphate → 3-Methyl-1-hydroxybutyl-TPP + CO2  (cytosol)
   Genes: 525367.9.peg.532 and 525367.9.peg.533

9. LPAMMBT
   3-Methyl-1-hydroxybutyl-TPP + lipoamide ⇌ S-(3-Methylbutanoyl)-dihydrolipoamide + Thiamine diphosphate  (cytosol)
   Genes: 525367.9.peg.532 and 525367.9.peg.533

10. (S)-2-Aceto-2-hydroxybutanoate pyruvate-lyase (carboxylating)
   2-Oxobutanoate + Hydroxy ethyl Thiamin diphosphate ⇌ (S)-2-Aceto-2-hydroxybutanoate + Thiamine diphosphate  (cytosol)
   Genes: 525367.9.peg.1670 and 525367.9.peg.1671

11. (S)-2-Aceto-2-hydroxybutanoate isomerase
   (S)-2-Aceto-2-hydroxybutanoate ⇌ (R)-3-Hydroxy-3-methyl-2-oxopentanoate  (cytosol)
   Genes: 525367.9.peg.1669

12. (R)-2,3-Dihydroxy-3-methylpentanoate:NADP+ oxidoreductase
   (R)-2,3-Dihydroxy-3-methylpentanoate + NADP+ ⇌ (R)-3-Hydroxy-3-methyl-2-oxopentanoate + H+ + NADPH  (cytosol)
   Genes: 525367.9.peg.1669

13. ketol-acid reductoisomerase (2-Acetolactate), EC 1.1.1.86
   (S)-2-Aceto-2-hydroxybutanoate + H+ + NADPH ⇌ (R)-2,3-Dihydroxy-3-methylpentanoate + NADP+  (cytosol)
   Genes: 525367.9.peg.1669

14. Dihydroxy-acid dehydratase (2,3-dihydroxy-3-methylpentanoate), EC 4.2.1.9
   (R)-2,3-Dihydroxy-3-methylpentanoate → 3-methyl-2-oxopentanoate + H2O  (cytosol)
   Genes: 525367.9.peg.1672

15. Isoleucine Transaminase, EC 2.6.1.42
   2-Oxoglutarate + L-isoleucine ⇌ 3-methyl-2-oxopentanoate + L-glutamate(1-)  (cytosol)
   Genes: 525367.9.peg.985

16. Leucine Transaminase, EC 2.6.1.42, 2.6.1.6, 2.6.1.67
   2-Oxoglutarate + L-leucine ⇌ 4-methyl-2-oxopentanoate + L-glutamate(1-)  (cytosol)
   Genes: 525367.9.peg.985

17. Valine Transaminase, EC 2.6.1.42, 2.6.1.6
   2-Oxoglutarate + L-valine ⇌ 3-methyl-2-oxobutanoate + L-glutamate(1-)  (cytosol)
   Genes: 525367.9.peg.985

18. 3-methyl-2-oxobutanoate synthase
   3-Carboxy-3-hydroxy-4-methylpentanoate + CoA + H+ ⇌ 3-methyl-2-oxobutanoate + Acetyl-CoA + H2O  (cytosol)
   Genes: 525367.9.peg.1668

19. pyruvatethiamin diphosphate acetaldehydetransferase
   H+ + pyruvate + Thiamine diphosphate → CO2 + Hydroxy ethyl Thiamin diphosphate  (cytosol)
   Genes: 525367.9.peg.1670 and 525367.9.peg.1671

20. 2-Acetolactate pyruvate-lyase (carboxylating), EC 2.2.1.6
   (S)-2-Acetolactate + Thiamine diphosphate ⇌ Hydroxy ethyl Thiamin diphosphate + pyruvate  (cytosol)
   Genes: 525367.9.peg.1670 and 525367.9.peg.1671

21. Lipoamide synthase
   S-Acetyldihydrolipoamide + Thiamine diphosphate → Hydroxy ethyl Thiamin diphosphate + lipoamide  (cytosol)
   Genes: 525367.9.peg.57 and 525367.9.peg.58

22. dihydroxy-acid dehydratase (2,3-dihydroxy-3-methylbutanoate), EC 4.2.1.9
   (R)-2,3-Dihydroxy-3-methylbutanoate → 3-methyl-2-oxobutanoate + H2O  (cytosol)
   Genes: 525367.9.peg.1672

23. 3-isopropylmalate dehydrogenase (EC 1.1.1.85)
   3-Carboxy-2-hydroxy-4-methylpentanoate + NAD+ ⇌ 3-Carboxy-4-methyl-2-oxopentanoate + H+ + NADH  (cytosol)
   Genes: 525367.9.peg.1667

24. 2-Oxo-4-methyl-3-carboxypentanoate decarboxylation, EC 1.1.1.85
   3-Carboxy-4-methyl-2-oxopentanoate + H+ → 4-methyl-2-oxopentanoate + CO2  (cytosol)

25. 3-isopropylmalate dehydratase, EC 4.2.1.33
   3-Carboxy-2-hydroxy-4-methylpentanoate ⇌ 2-Isopropylmaleate + H2O  (cytosol)
   Genes: 525367.9.peg.1665 and 525367.9.peg.1666

26. 2-isopropylmalate hydratase, EC 4.2.1.33
   2-Isopropylmaleate + H2O ⇌ 3-Carboxy-3-hydroxy-4-methylpentanoate  (cytosol)
   Genes: 525367.9.peg.1665 and 525367.9.peg.1666

27. ketol-acid reductoisomerase (2,3-dihydroxy-3-methylbutanoate), EC 1.1.1.383, 1.1.1.86
   (R)-2,3-Dihydroxy-3-methylbutanoate + NADP+ ⇌ (S)-2-Acetolactate + H+ + NADPH  (cytosol)
   Genes: 525367.9.peg.1669

28. (S)-2-Acetolactate isomerase
   (S)-2-Acetolactate ⇌ 2-Oxo-3-hydroxyisovalerate  (cytosol)
   Genes: 525367.9.peg.1669

29. ketol-acid reductoisomerase (2,3-dihydroxy-3-methylbutanoate)
   (R)-2,3-Dihydroxy-3-methylbutanoate + NADP+ ⇌ 2-Oxo-3-hydroxyisovalerate + H+ + NADPH  (cytosol)
   Genes: 525367.9.peg.1669

30. Leucine oxidation by gut bacteria
   2 H2O + 3 L-leucine → CO2 + 2 Isocaproate + Isovalerate, 3-Methylbutanoate + 3 Ammonium  (cytosol)

31. 2-Methylacetyl-CoA thiolase, EC 2.3.1.16, 2.3.1.9
   2-methylacetoacetyl-CoA(4-) + CoA → Acetyl-CoA + Propanoyl-CoA  (cytosol)
   Genes: 525367.9.peg.1263

32. Valine oxidation by gut bacteria
   4 H2O + 5 L-valine → CO2 + H+ + 6 Isobutyrate, 2-Methylpropanoate + 5 Ammonium  (cytosol)